One subsystem of AGORA2 Escherichia coli 97 0010, a genome-scale metabolic model of Escherichia coli 97 0010, version 2.01: 20 reactions and 17 genes.

1. 1-deoxy-D-xylulose 5-phosphate synthase, EC 4.1.3.37
   Glyceraldehyde 3-phosphate + H+ + Pyruvate -> CO2 + 1-deoxy-D-xylulose 5-phosphate  (cytosol)
   Genes: 1005419.3.521.peg

2. 1-deoxy-D-xylulose reductoisomerase, reversible, EC 1.1.1.267
   1-deoxy-D-xylulose 5-phosphate + H+ + NADPH <-> 2-C-methyl-D-erythritol 4-phosphate + NADP+  (cytosol)
   Genes: EC970010_RS01255 or WP_000811924.1

3. 2-C-methyl-D-erythritol 4-phosphate cytidylyltransferase, EC 2.7.7.60
   2-C-methyl-D-erythritol 4-phosphate + CTP + H+ -> 4-(cytidine 5-diphospho)-2-C-methyl-D-erythritol + Diphosphate  (cytosol)
   Genes: WP_000246158.1 or EC970010_RS19005

4. 4-(cytidine 5-diphospho)-2-C-methyl-D-erythritol kinase, EC 2.7.1.148
   4-(cytidine 5-diphospho)-2-C-methyl-D-erythritol + ATP -> 2-phospho-4-(cytidine 5-diphospho)-2-C-methyl-D-erythritol + ADP + H+  (cytosol)
   Genes: EC970010_RS09160

5. 2-C-methyl-D-erythritol 2,4-cyclodiphosphate synthase, EC 4.6.1.12
   2-phospho-4-(cytidine 5-diphospho)-2-C-methyl-D-erythritol -> 2-C-methyl-D-erythritol 2,4-cyclodiphosphate + CMP  (cytosol)
   Genes: WP_001219242.1 or EC970010_RS19000

6. 2C-methyl-D-erythritol 2,4 cyclodiphosphate dehydratase, EC 1.17.7.1
   2-C-methyl-D-erythritol 2,4-cyclodiphosphate + NADH -> 1-hydroxy-2-methyl-2-(E)-butenyl 4-diphosphate + H2O + NAD+  (cytosol)
   Genes: EC970010_RS17870

7. 1-hydroxy-2-methyl-2-(E)-butenyl 4-diphosphate reductase (dmpp), EC 1.17.1.2
   1-hydroxy-2-methyl-2-(E)-butenyl 4-diphosphate + H+ + NADH -> Dimethylallyl diphosphate + H2O + NAD+  (cytosol)
   Genes: EC970010_RS00515 or WP_001166395.1

8. Dimethylallyl-diphosphate:aspulvinone-E dimethylallyltransferase
   Aspulvinone E + 2 Dimethylallyl diphosphate <-> Aspulvinone H + 2 Diphosphate  (cytosol)
   Genes: EC970010_RS26630

9. 4-hydroxy-3-methylbut-2-enyl diphosphate reductase (NADP), reversible, EC 1.17.1.2
   1-hydroxy-2-methyl-2-(E)-butenyl 4-diphosphate + H+ + NADPH <-> Dimethylallyl diphosphate + H2O + NADP+  (cytosol)
   Genes: WP_001166395.1 or EC970010_RS00515

10. dimethylallyl-diphosphate:leachianone-G 2-dimethylallyltransferase
   Dimethylallyl diphosphate + Leachianone G <-> Diphosphate + Sophoraflavanone G  (cytosol)
   Genes: EC970010_RS27325

11. dimethylallyl-diphosphate:naringenin 8-dimethylallyltransferase
   Dimethylallyl diphosphate + Naringenin <-> Flavaprenin + Diphosphate  (cytosol)
   Genes: EC970010_RS26015

12. 1-hydroxy-2-methyl-2-(E)-butenyl 4-diphosphate reductase (ipdp), EC 1.17.1.2
   1-hydroxy-2-methyl-2-(E)-butenyl 4-diphosphate + H+ + NADH -> H2O + Isopentenyl diphosphate + NAD+  (cytosol)
   Genes: WP_001166395.1 or EC970010_RS00515

13. geranylgeranyltranstransferase, EC 2.5.1.81
   2-trans,6-trans,10-trans-geranylgeranyl diphosphate(3-) + Isopentenyl diphosphate -> all-trans-Pentaprenyl diphosphate + Diphosphate  (cytosol)
   Genes: WP_001047341.1 or EC970010_RS21735

14. trans-pentaprenyltranstransferase, EC 2.5.1.90
   Isopentenyl diphosphate + all-trans-Pentaprenyl diphosphate -> all-trans-Hexaprenyl diphosphate + Diphosphate  (cytosol)
   Genes: WP_001047341.1 or EC970010_RS21735

15. trans-hexaprenyltranstransferase, EC 2.5.1.30
   all-trans-Hexaprenyl diphosphate + Isopentenyl diphosphate -> all-trans-Heptaprenyl diphosphate + Diphosphate  (cytosol)
   Genes: EC970010_RS21735 or WP_001047341.1

16. all-trans-Heptaprenyltransferase, EC 2.5.1.90
   all-trans-Heptaprenyl diphosphate + Isopentenyl diphosphate -> all-trans-Octaprenyl diphosphate + Diphosphate  (cytosol)
   Genes: EC970010_RS21735 or WP_001047341.1

17. prenyl transferase, EC 2.5.1.30
   Farnesyl diphosphate + 4 Isopentenyl diphosphate -> all-trans-Heptaprenyl diphosphate + 4 Diphosphate  (cytosol)

18. isopentenyl-diphosphateNAD(P)+ oxidoreductase, EC 1.17.1.2
   1-hydroxy-2-methyl-2-(E)-butenyl 4-diphosphate + H+ + NADPH -> H2O + Isopentenyl diphosphate + NADP+  (cytosol)
   Genes: EC970010_RS00515 or WP_001166395.1

19. S-prenyl-L-cysteine:oxygen oxidoreductase
   H2O + O2 + Prenyl-L-cysteine -> L-cysteine + Hydrogen peroxide + Prenal  (cytosol)
   Genes: WP_001301936.1

20. solanesyl-diphosphate:4-hydroxybenzoate nonaprenyltransferase
   4-hydroxybenzoate + all-trans-Nonaprenyl diphosphate; solanesyl diphosphate <-> Nonaprenyl-4-hydroxybenzoate + Diphosphate  (cytosol)
   Genes: EC970010_RS26630

Genes: EC970010_RS09160, EC970010_RS26630, EC970010_RS00515, WP_001166395.1, EC970010_RS01255, WP_000811924.1, 1005419.3.521.peg, WP_001047341.1, EC970010_RS21735, EC970010_RS27325, EC970010_RS17870, WP_001219242.1, EC970010_RS19000, WP_000246158.1, EC970010_RS19005, EC970010_RS26015, WP_001301936.1

Subsystem: Terpenoid backbone biosynthesis